# Cardiolipin Biosynthesis CL(i-14:0/a-13:0/i-18:0/a-15:0) (SMP0061048, PW061998)

Organism: Homo sapiens
Category: Disease

## Description
Cardiolipin (CL) is an important component of the inner mitochondrial membrane where it constitutes about 20% of the total lipid composition. It is essential for the optimal function of numerous enzymes that are involved in mitochondrial energy metabolism. (Wikipedia) Cardiolipin biosynthesis occurs mainly in the mitochondria, but there also exists an alternative synthesis route for CDP-diacylglycerol that takes place in the endoplasmic reticulum. This second route may supplement this pathway. All membrane-localized enzymes are coloured dark green in the image. First, dihydroxyacetone phosphate (or glycerone phosphate) from glycolysis is used by the cytosolic enzyme glycerol-3-phosphate dehydrogenase [NAD(+)] to synthesize sn-glycerol 3-phosphate. Second, the mitochondrial outer membrane enzyme glycerol-3-phosphate acyltransferase esterifies an acyl-group to the sn-1 position of sn-glycerol 3-phosphate to form 1-acyl-sn-glycerol 3-phosphate (lysophosphatidic acid or LPA). Third, the enzyme 1-acyl-sn-glycerol-3-phosphate acyltransferase converts LPA into phosphatidic acid (PA or 1,2-diacyl-sn-glycerol 3-phosphate) by esterifying an acyl-group to the sn-2 position of the glycerol backbone. PA is then transferred to the inner mitochondrial membrane to continue cardiolipin synthesis. Fourth, magnesium-dependent phosphatidate cytidylyltransferase catalyzes the conversion of PA into CDP-diacylglycerol. Fifth, CDP-diacylglycerol--glycerol-3-phosphate 3-phosphatidyltransferase synthesizes phosphatidylglycerophosphate (PGP). Sixth, phosphatidylglycerophosphatase and protein-tyrosine phosphatase dephosphorylates PGP to form phosphatidylglycerol (PG). Last, cardiolipin synthase catalyzes the synthesis of cardiolipin by transferring a phosphatidyl group from a second CDP-diacylglycerol to PG. It requires a divalent metal cation cofactor. Newly synthesized cardiolipins undergo remodeling, a process carried out by the enzyme tafazzin. A mutated tafazzin gene disrupts this post-synthetic remodeling and causes Barth syndrome (BTHS), an X-linked human disease (PMID: 16973164). BTHS patients seem to lack acyl specificity and consequently, many potential cardiolipin species can exist (PMID: 16226238).

## Proteins
Phosphatidate cytidylyltransferase 2 (CDS2, O95674); Cardiolipin synthase (CRLS1, Q9UJA2); CDP-diacylglycerol--glycerol-3-phosphate 3-phosphatidyltransferase, mitochondrial (PGS1, Q32NB8); Glycerol-3-phosphate acyltransferase 1, mitochondrial (GPAM, Q9HCL2); Glycerol-3-phosphate dehydrogenase [NAD(+)], cytoplasmic (GPD1, P21695); Phosphatidylglycerophosphatase and protein-tyrosine phosphatase 1 (PTPMT1, Q8WUK0); 1-acyl-sn-glycerol-3-phosphate acyltransferase epsilon (AGPAT5, Q9NUQ2)

## Metabolites
Anteisotridecanoyl-CoA; CDP-DG(i-14:0/a-13:0); CDP-DG(i-18:0/a-15:0); CL(i-14:0/a-13:0/i-18:0/a-15:0); Coenzyme A; Cytidine monophosphate; Cytidine triphosphate; Dihydroxyacetone phosphate; Glycerol 3-phosphate; Hydrogen Ion; Isotetradecanoyl-CoA; LPA(i-14:0/0:0); NAD; NADH; PA(i-14:0/a-13:0); PG(i-14:0/a-13:0); PGP(i-14:0/a-13:0); Phosphate; Pyrophosphate; Water

## Reactions and transport
1. NADH + Dihydroxyacetone phosphate + Hydrogen Ion => NAD + Glycerol 3-phosphate; catalyst: Glycerol-3-phosphate dehydrogenase [NAD(+)], cytoplasmic (GPD1)
2. Isotetradecanoyl-CoA + Glycerol 3-phosphate => Coenzyme A + LPA(i-14:0/0:0); catalyst: Glycerol-3-phosphate acyltransferase 1, mitochondrial (GPAM)
3. LPA(i-14:0/0:0) + Anteisotridecanoyl-CoA => Coenzyme A + PA(i-14:0/a-13:0); catalyst: 1-acyl-sn-glycerol-3-phosphate acyltransferase epsilon (AGPAT5)
4. Cytidine triphosphate + PA(i-14:0/a-13:0) => CDP-DG(i-14:0/a-13:0) + Pyrophosphate; catalyst: Phosphatidate cytidylyltransferase 2 (CDS2); EC 2.7.7.41
5. CDP-DG(i-14:0/a-13:0) + Glycerol 3-phosphate => Cytidine monophosphate + PGP(i-14:0/a-13:0); catalyst: CDP-diacylglycerol--glycerol-3-phosphate 3-phosphatidyltransferase, mitochondrial (PGS1); EC 2.7.8.5
6. Water + PGP(i-14:0/a-13:0) => PG(i-14:0/a-13:0) + Phosphate; catalyst: Phosphatidylglycerophosphatase and protein-tyrosine phosphatase 1 (PTPMT1)
7. CDP-DG(i-18:0/a-15:0) + PG(i-14:0/a-13:0) => Cytidine monophosphate + CL(i-14:0/a-13:0/i-18:0/a-15:0); catalyst: Cardiolipin synthase (CRLS1)

## Linked pathways
Glycolysis via Dihydroxyacetone phosphate

## References
PMID 16678169, PMID 21173190, PMID 22409430, PMID 18238778, PMID 16460752, PMID 24549054, PMID 7772607, PMID 14702039, PMID 17974005